SRR9222046.asm1 (Gibbons-Lab/2021_microbiome_course_data): Purine metabolism
Organism: an organism or community that the file does not name
12 reactions and 7 genes.
The model file names no subsystems; reactions are grouped by the subsystem or pathway that their identifiers have in BiGG, VMH, KEGG or MetaCyc, so a group may be only a fragment of its pathway.

1. DGTP:pyruvate 2-O-phosphotransferase, cytosol (AGPOP), EC 2.7.1.40
   DGDP + H+ + Phosphoenolpyruvate -> DGTP + Pyruvate  (cytosol)
   Genes: k141_49_497

2. ANTDR
   ATP + Reduced FMN -> DATP + FMN C17H19N4O9P + H2O  (cytosol)
   Genes: k141_17_54

3. AP3S
   ADP + ATP + 4 H+ -> P1,P3-Bis(5-adenosyl) triphosphate + Diphosphate  (cytosol)
   Genes: k141_49_349

4. TPHAP
   H2O + P1,P3-Bis(5-adenosyl) triphosphate -> ADP + AMP + 5 H+  (cytosol)

5. Deoxyguanosine kinase (DGNSK), EC 2.7.1.113, 2.7.1.145, 2.7.1.74
   ATP + Deoxyguanosine -> ADP + DGMP + H+  (cytosol)
   Genes: k141_13_28

6. GDPDPKE
   ATP + GTP + 6 H+ -> AMP + PppGpp  (cytosol)
   Genes: k141_13_44 or k141_54_185

7. GDTPR
   H2O + PppGpp -> 8 H+ + Phosphate + Guanosine 3',5'-bis(diphosphate)  (cytosol)
   Genes: k141_13_44

8. PPGPPDPE
   H2O + PppGpp -> GTP + 7 H+ + Diphosphate  (cytosol)
   Genes: k141_54_185

9. Nucleoside diphosphate kinase  ATPIDP (NDPK9), EC 2.7.4.6
   ATP + IDP <-> ADP + ITP  (cytosol)
   Genes: k141_18_78

10. R1PI
   2-Deoxy-D-ribose 1-phosphate + 2 H+ <-> 2-deoxy-alpha-D-ribose 1-phosphate  (cytosol)

11. RNTR2_2
   Reduced FMN + GTP -> DGTP + FMN C17H19N4O9P + H2O  (cytosol)
   Genes: k141_17_54

12. DATP:pyruvate O2-phosphotransferase Purine metabolism EC:2.7.1.40 (r0280)
   DADP + H+ + Phosphoenolpyruvate -> DATP + Pyruvate  (cytosol)
   Genes: k141_49_497